1262925.0 (lanl/friendlyNets): Pyrimidine metabolism
Organism: Prevotella sp. CAG:386
54 reactions and 29 genes.
The model file names no subsystems; reactions are grouped by the subsystem or pathway that their identifiers have in BiGG, VMH, KEGG or MetaCyc, so a group may be only a fragment of its pathway.

reaction | equation | compartment | EC | gene rule | PMID
rxn00364_c0: ATP:CMP phosphotransferase | ATP + CMP + H+ <=> ADP + CDP | cytosol | 2.7.4.14, 2.7.4.25 | CDC26785.1 or CDC24362.1 | -
rxn00409_c0: ATP:CDP phosphotransferase | ATP + CDP => ADP + CTP | cytosol | 2.7.4.6 | - | -
rxn05235_c0: 2'-Deoxyuridine 5'-triphosphate:oxydized-thioredoxin 2'-oxidoreductase | trdrd + CTP => trdox + H2O + dCTP | cytosol | 1.17.4.2 | CDC27389.1 | -
rxn01705_c0: dCTP:cytidine 5'-phosphotransferase | dCTP + Cytidine <=> CMP + H+ + dCDP | cytosol | 2.7.1.48 | CDC25234.1 or CDC24545.1 | -
rxn01219_c0: ATP:dCMP phosphotransferase | dCMP + ATP + H+ <=> dCDP + ADP | cytosol | 2.7.4.14, 2.7.4.25 | CDC26785.1 or CDC24362.1 | -
rxn01674_c0: dCTP:uridine 5'-phosphotransferase | Uridine + dCTP <=> H+ + UMP + dCDP | cytosol | 2.7.1.48 | CDC25234.1 or CDC24545.1 | -
rxn01129_c0: dATP:uridine 5'-phosphotransferase | dATP + Uridine <=> dADP + H+ + UMP | cytosol | 2.7.1.48 | CDC25234.1 or CDC24545.1 | -
rxn00708_c0: Uridine 5'-monophosphate phosphohydrolase | H2O + UMP => Phosphate + Uridine | cytosol | 3.1.3.5 | CDC26679.1 or CDC27199.1 or CDC27196.1 or CDC27012.1 or CDC27947.1 | -
rxn01516_c0: dTTP:uridine 5'-phosphotransferase | Uridine + TTP => H+ + UMP + dTDP | cytosol | 2.7.1.48 | CDC25234.1 or CDC24545.1 | -
rxn01370_c0: dGTP:uridine 5'-phosphotransferase | dGTP + Uridine <=> H+ + UMP + dGDP | cytosol | 2.7.1.48 | CDC25234.1 or CDC24545.1 | -
rxn00119_c0: ATP:UMP phosphotransferase | ATP + H+ + UMP <=> ADP + UDP | cytosol | 2.7.4.14, 2.7.4.22, 2.7.4.4 | CDC25374.1 | -
rxn01679_c0: dUTP:uridine 5'-phosphotransferase | Uridine + dUTP <=> H+ + UMP + dUDP | cytosol | 2.7.1.48 | CDC25234.1 or CDC24545.1 | -
rxn00715_c0: ITP:uridine 5'-phosphotransferase | ITP + Uridine <=> H+ + IDP + UMP | cytosol | 2.7.1.48 | CDC25234.1 | -
rxn00707_c0: ITP:cytidine 5'-phosphotransferase | ITP + Cytidine <=> IDP + CMP + H+ | cytosol | 2.7.1.48 | CDC25234.1 | -
rxn01706_c0: dUTP:cytidine 5'-phosphotransferase | dUTP + Cytidine <=> dUDP + CMP + H+ | cytosol | 2.7.1.48 | CDC25234.1 or CDC24545.1 | -
rxn01510_c0: dGTP:cytidine 5'-phosphotransferase | dGTP + Cytidine <=> CMP + H+ + dGDP | cytosol | 2.7.1.48 | CDC25234.1 or CDC24545.1 | -
rxn01512_c0: ATP:dTDP phosphotransferase | ATP + dTDP => ADP + TTP | cytosol | 2.7.4.6 | - | -
rxn01515_c0: dTTP:cytidine 5'-phosphotransferase | TTP + Cytidine => CMP + H+ + dTDP | cytosol | 2.7.1.48 | CDC25234.1 or CDC24545.1 | -
rxn00712_c0: UTP:uridine 5'-phosphotransferase | UTP + Uridine => UDP + H+ + UMP | cytosol | 2.7.1.48 | CDC25234.1 or CDC24545.1 | -
rxn00713_c0: GTP:uridine 5'-phosphotransferase | GTP + Uridine => GDP + H+ + UMP | cytosol | 2.7.1.48 | CDC25234.1 | -
rxn00709_c0: ATP:uridine 5'-phosphotransferase | ATP + Uridine => ADP + H+ + UMP | cytosol | 2.7.1.48 | CDC25234.1 | -
rxn01128_c0: dATP:cytidine 5'-phosphotransferase | dATP + Cytidine <=> CMP + H+ + dADP | cytosol | 2.7.1.48 | CDC25234.1 or CDC24545.1 | -
rxn05289_c0: NADPH:oxidized-thioredoxin oxidoreductase | NADPH + H+ + trdox <=> NADP + trdrd | cytosol | 1.6.4.5, 1.8.1.9 | CDC26024.1 | -
rxn05236_c0: 2'-Deoxyuridine 5'-triphosphate:oxydized-thioredoxin 2'-oxidoreductase | UTP + trdrd => H2O + dUTP + trdox | cytosol | 1.17.4.2 | CDC27389.1 | -
rxn01519_c0: dUTP nucleotidohydrolase | H2O + dUTP => PPi + 2 H+ + dUMP | cytosol | 3.6.1.19, 3.6.1.23 | CDC29121.1 | -
rxn01521_c0: 2'-Deoxyuridine 5'-monophosphate phosphohydrolase | H2O + dUMP => Phosphate + Deoxyuridine | cytosol | 3.1.3.5 | CDC26679.1 or CDC27199.1 or CDC27196.1 or CDC27012.1 or CDC27947.1 or CDC27012.1 | -
rxn01518_c0: ATP:deoxyuridine 5'-phosphotransferase | ATP + Deoxyuridine => ADP + H+ + dUMP | cytosol | 2.7.1.21 | CDC25365.1 | -
rxn01799_c0: deoxyuridine:orthophosphate 2-deoxy-D-ribosyltransferase | Phosphate + Deoxyuridine <=> Uracil + deoxyribose-1-phosphate | cytosol | 2.4.2.1, 2.4.2.23, 2.4.2.3 | CDC28662.1 or CDC27780.1 | -
rxn00711_c0: UMP:diphosphate phospho-alpha-D-ribosyltransferase | Uracil + PRPP => PPi + H+ + UMP | cytosol | 2.4.2.9 | CDC24546.1 | -
rxn00367_c0: CTP diphosphohydrolase (diphosphate-forming) | H2O + CTP => PPi + CMP + 2 H+ | cytosol | 3.6.1.-, 3.6.1.65, 3.6.1.8 | CDC26827.1 | -
rxn01465_c0: (S)-Dihydroorotate amidohydrolase | S-Dihydroorotate + H2O <=> N-Carbamoyl-L-aspartate + H+ | cytosol | 3.5.2.3 | CDC25438.1 | -
rxn02762_c0: 2',3'-Cyclic CMP 3'-nucleotidohydrolase | 2',3'-Cyclic CMP + H2O => 3'-CMP + H+ | cytosol | 3.1.4.16 | CDC26679.1 | -
rxn00363_c0: Cytidine-5'-monophosphate phosphohydrolase | H2O + CMP => Phosphate + Cytidine | cytosol | 3.1.3.5, 3.1.3.91 | CDC26679.1 or CDC27199.1 or CDC27196.1 or CDC27947.1 or CDC27012.1 | -
rxn00369_c0: GTP:cytidine 5'-phosphotransferase | GTP + Cytidine => GDP + CMP + H+ | cytosol | 2.7.1.-, 2.7.1.48 | CDC25234.1 | -
rxn00365_c0: ATP:cytidine 5'-phosphotransferase | ATP + Cytidine => ADP + CMP + H+ | cytosol | 2.7.1.-, 2.7.1.213, 2.7.1.48 | CDC25234.1 | -
rxn00368_c0: UTP:cytidine 5'-phosphotransferase | UTP + Cytidine => UDP + CMP + H+ | cytosol | 2.7.1.48 | CDC25234.1 | -
rxn01368_c0: Cytidine aminohydrolase | H2O + H+ + Cytidine => NH3 + Uridine | cytosol | 3.5.4.5 | CDC27375.1 | -
rxn02522_c0: 2',3'-Cyclic UMP 3'-nucleotidohydrolase | 2',3'-Cyclic UMP + H2O => 3'-UMP + H+ | cytosol | 3.1.4.16 | CDC26679.1 | -
rxn00414_c0: hydrogen-carbonate:L-glutamine amido-ligase (ADP-forming, carbamate-phosphorylating) | H2O + 2 ATP + L-Glutamine + H2CO3 => 2 ADP + Phosphate + L-Glutamate + 2 H+ + Carbamoylphosphate | cytosol | 6.3.5.5 | CDC24226.1 | -
rxn01018_c0: Carbamoyl-phosphate:L-aspartate carbamoyltransferase | L-Aspartate + Carbamoylphosphate => Phosphate + H+ + N-Carbamoyl-L-aspartate | cytosol | 2.1.3.2 | CDC26132.1 or CDC26130.1 | -
rxn01361_c0: (S)-dihydroorotate:NAD+ oxidoreductase | NAD + S-Dihydroorotate <=> NADH + H+ + Orotate | cytosol | 1.3.1.14, 1.3.3.2 | CDC27590.1 or CDC27592.1 | -
rxn01362_c0: Orotidine-5'-phosphate:diphosphate phospho-alpha-D-ribosyl-transferase | Orotate + PRPP => PPi + H+ + Orotidylic acid | cytosol | 2.4.2.10 | CDC26396.1 | -
rxn00710_c0: orotidine-5'-phosphate carboxy-lyase (UMP-forming) | Orotidylic acid + H+ => UMP + CO2 | cytosol | 4.1.1.23 | CDC27097.1 | -
rxn00117_c0: ATP:UDP phosphotransferase | ATP + UDP => ADP + UTP | cytosol | 2.7.4.6 | - | -
rxn00463_c0: Uridine triphosphate pyrophosphohydrolase | H2O + UTP => PPi + 2 H+ + UMP | cytosol | 3.6.1.19, 3.6.1.8 | CDC26827.1 | -
rxn00412_c0: UTP:L-glutamine amido-ligase (ADP-forming) | H2O + ATP + L-Glutamine + UTP => ADP + Phosphate + L-Glutamate + CTP + 2 H+ | cytosol | 6.3.4.2 | CDC26260.1 | -
rxn00410_c0: UTP:ammonia ligase(ADP-forming) | ATP + NH3 + UTP => ADP + Phosphate + CTP + 2 H+ | cytosol | 6.3.4.2 | CDC26260.1 | -
rxn01218_c0: 2'-Deoxycytidine 5'-monophosphate phosphohydrolase | H2O + dCMP => Deoxycytidine + Phosphate | cytosol | 3.1.3.-, 3.1.3.5 | CDC27012.1 or CDC26679.1 or CDC27199.1 or CDC27196.1 or CDC27947.1 | -
rxn01800_c0: Deoxycytidine aminohydrolase | H2O + H+ + Deoxycytidine => NH3 + Deoxyuridine | cytosol | 3.5.4.14, 3.5.4.5 | CDC27375.1 | -
rxn01220_c0: ATP:deoxycitidine 5'-phosphotransferase | ATP + Deoxycytidine => ADP + H+ + dCMP | cytosol | 2.7.1.145, 2.7.1.74 | - | -
rxn01217_c0: dCMP aminohydrolase | H2O + H+ + dCMP => dUMP + NH3 | cytosol | 3.5.4.12 | CDC24748.1 | -
rxn01145_c0: Thymidylate 5'-phosphohydrolase | dTMP + H2O => Phosphate + Thymidine | cytosol | 3.1.3.35, 3.1.3.5 | CDC27947.1 or CDC26679.1 or CDC27199.1 or CDC27196.1 or CDC27012.1 | -
rxn01143_c0: ATP:thymidine 5'-phosphotransferase | ATP + Thymidine => ADP + H+ + dTMP | cytosol | 2.7.1.21 | CDC25365.1 | -
rxn01513_c0: ATP:dTMP phosphotransferase | ATP + H+ + dTMP => ADP + dTDP | cytosol | 2.7.4.12, 2.7.4.13, 2.7.4.9 | - | -

Genes: CDC26785.1, CDC24362.1, CDC25234.1, CDC24545.1, CDC27012.1, CDC26679.1, CDC27199.1, CDC27196.1, CDC27947.1, CDC27389.1, CDC27097.1, CDC24748.1, CDC26396.1, CDC25438.1, CDC26827.1, CDC25365.1, CDC24546.1, CDC26260.1, CDC26132.1, CDC26130.1, CDC24226.1, CDC27590.1, CDC27592.1, CDC27375.1, CDC25374.1, CDC28662.1, CDC27780.1, CDC29121.1, CDC26024.1